Organism: Drosophila melanogaster
Category: Metabolite Pathway / Metabolic

## Summary
A triglyceride (TG, triacylglycerol, TAG, or triacylglyceride) is an ester derived from glycerol and three fatty acids. Triglycerides are the main constituents of body fat in humans and other animals, as well as vegetable fat (Wikipedia). De novo biosynthesis of triglycerides is also known as the phosphatidic acid pathway. All membrane-localized enzymes are coloured dark green in the image. First, dihydroxyacetone phosphate (or glycerone phosphate) from glycolysis is used by the cytoplasmic enzyme glycerol-3-phosphate dehydrogenase [NAD(+)] to synthesize sn-glycerol 3-phosphate. Second, the mitochondrial outer membrane enzyme glycerol-3-phosphate acyltransferase esterifies an acyl-group to the sn-1 position of sn-glycerol 3-phosphate to form 1-acyl-sn-glycerol 3-phosphate (lysophosphatidic acid or LPA). The next three steps are localized to the endoplasmic reticulum membrane. The enzyme 1-acyl-sn-glycerol-3-phosphate acyltransferase converts LPA into phosphatidic acid (1,2-diacyl-sn-glycerol 3-phosphate) by esterifying an acyl-group to the sn-2 position of the glycerol backbone. Next, phosphatidate phosphatase catalyzes the conversion of phosphatidic acid into diacylglycerol. Last, the enzyme diacylglycerol O-acyltransferase synthesizes triacylglycerol from diacylglycerol and a fatty acyl-CoA.

## Reactions
1. NADH + Dihydroxyacetone phosphate + Hydrogen Ion => NAD + Glycerol 3-phosphate; catalysed by Glycerol-3-phosphate dehydrogenase [NAD(+)], cytoplasmic (Gpdh)
2. Pentadecanoyl-CoA + Glycerol 3-phosphate => Coenzyme A + LPA(15:0/0:0); catalysed by BcDNA.GH07066 (mino)
3. Transport: LPA(15:0/0:0) [Mitochondrial Outer Membrane] => LPA(15:0/0:0) [Endoplasmic Reticulum Membrane]
4. Palmityl-CoA + LPA(15:0/0:0) => Coenzyme A + PA(15:0/16:0); catalysed by 1-acyl-sn-glycerol-3-phosphate acyltransferase (Agpat1)
5. Water + PA(15:0/16:0) => DG(15:0/16:0/0:0) + Phosphate; catalysed by Phosphatidate phosphatase (wun)
6. DG(15:0/16:0/0:0) + Palmitoleyl-CoA => TG(15:0/16:0/16:1(9Z)) + Coenzyme A; catalysed by O-acyltransferase (CG8112)

## Linked pathways
Glycolysis via Dihydroxyacetone phosphate

## Proteins
Putative phosphatidate phosphatase (wun, Q9V576); BcDNA.GH07066 (mino, Q9Y137); O-acyltransferase (CG8112, Q8MYW9); 1-acyl-sn-glycerol-3-phosphate acyltransferase (Agpat1, Q9VYJ4); Glycerol-3-phosphate dehydrogenase [NAD(+)], cytoplasmic (Gpdh, Q9VML0)

## Metabolites
Coenzyme A; DG(15:0/16:0/0:0); Dihydroxyacetone phosphate; Glycerol 3-phosphate; Hydrogen Ion; LPA(15:0/0:0); NAD; NADH; PA(15:0/16:0); Palmitoleyl-CoA; Palmityl-CoA; Pentadecanoyl-CoA; Phosphate; TG(15:0/16:0/16:1(9Z)); Water

## References
PMID 8944226, PMID 21676256, PMID 21985965, PMID 10731132, PMID 12537568, PMID 12537572, PMID 8985246

Pathway: De Novo Triacylglycerol Biosynthesis TG(15:0/16:0/16:1(9Z)) (SMP0095888, PW096911)